Cardiolipin Biosynthesis CL(18:2(9Z,12Z)/18:4(6Z,9Z,12Z,15Z)/22:5(7Z,10Z,13Z,16Z,19Z)/20:3(11Z,14Z,17Z)) (SMP0217899)

Organism: Homo sapiens
Category: Metabolite Pathway / Metabolic

Summary:
Cardiolipin (CL) is an important component of the inner mitochondrial membrane where it constitutes about 20% of the total lipid composition. It is essential for the optimal function of numerous enzymes that are involved in mitochondrial energy metabolism (Wikipedia). Cardiolipin biosynthesis occurs mainly in the mitochondria, but there also exists an alternative synthesis route for CDP-diacylglycerol that takes place in the endoplasmic reticulum. This second route may supplement this pathway. All membrane-localized enzymes are coloured dark green in the image. First, dihydroxyacetone phosphate (or glycerone phosphate) from glycolysis is used by the cytosolic enzyme glycerol-3-phosphate dehydrogenase [NAD(+)] to synthesize sn-glycerol 3-phosphate. Second, the mitochondrial outer membrane enzyme glycerol-3-phosphate acyltransferase esterifies an acyl-group to the sn-1 position of sn-glycerol 3-phosphate to form 1-acyl-sn-glycerol 3-phosphate (lysophosphatidic acid or LPA). Third, the enzyme 1-acyl-sn-glycerol-3-phosphate acyltransferase converts LPA into phosphatidic acid (PA or 1,2-diacyl-sn-glycerol 3-phosphate) by esterifying an acyl-group to the sn-2 position of the glycerol backbone. PA is then transferred to the inner mitochondrial membrane to continue cardiolipin synthesis. Fourth, magnesium-dependent phosphatidate cytidylyltransferase catalyzes the conversion of PA into CDP-diacylglycerol. Fifth, CDP-diacylglycerol--glycerol-3-phosphate 3-phosphatidyltransferase synthesizes phosphatidylglycerophosphate (PGP). Sixth, phosphatidylglycerophosphatase and protein-tyrosine phosphatase dephosphorylates PGP to form phosphatidylglycerol (PG). Last, cardiolipin synthase catalyzes the synthesis of cardiolipin by transferring a phosphatidyl group from a second CDP-diacylglycerol to PG. It requires a divalent metal cation cofactor.

References:
PMID 16678169, PMID 21173190, PMID 22409430, PMID 18238778, PMID 16460752, PMID 24549054, PMID 7772607, PMID 14702039, PMID 17974005